One subsystem of 2014_09_19_dead (marichards/methanococcus), a genome-scale metabolic model of an organism or community that the file does not name: 47 reactions and 67 genes.
The model file names no subsystems; reactions are grouped by the subsystem or pathway that their identifiers have in BiGG, VMH, KEGG or MetaCyc, so a group may be only a fragment of its pathway.

- H2O [cytosol] + ATP [cytosol] + Phosphate [extracellular space] => H [cytosol] + 2 Phosphate [cytosol] + ADP [cytosol]. Orthophosphate-ABC transport (EC 3.6.3.27, 3.A.1.7.-, 7.3.2.1), encoded by mmp1098 and (mmp0345 or mmp1095) and mmp1097 and mmp1096.
- H [extracellular space] + K [cytosol] <=> H [cytosol] + K [extracellular space]. potassium transport out via proton antiport (EC 2.A.37.-.-), encoded by mmp1430 or mmp1599.
- H2O [cytosol] + ATP [cytosol] + Nitrate [extracellular space] => H [cytosol] + Phosphate [cytosol] + ADP [cytosol] + Nitrate [cytosol]. Nitrate-ABC transport (EC 3.6.3.26, 7.3.2.e), encoded by mmp1260.
- Na [extracellular space] + L-Proline [extracellular space] <=> Na [cytosol] + L-Proline [cytosol]. Na+:proline symport, encoded by (mmp1700 or mmp0220) or mmp0221.
- Phosphate [extracellular space] + 3 Na [extracellular space] <=> Phosphate [cytosol] + 3 Na [cytosol]. PIt8 (EC 2.A.58.-.-), encoded by mmp0666.
- 2 H [cytosol] + Na [extracellular space] <=> 2 H [extracellular space] + Na [cytosol]. Proton sodium antiport, encoded by mmp0864 or ((mmp0679 or mmp0587 or mmp0707)) or (mmp0679 or mmp0587 or mmp0707).
- 2 Na [extracellular space] + H2 [cytosol] + Fdox*2 [cytosol] <=> 2 H [cytosol] + 2 Na [cytosol] + Fdred*2 [cytosol]. Ehb, encoded by mmp1621 and mmp1622 and mmp1623 and mmp1624 and mmp1625 and mmp1626 and mmp1627 and mmp1628 and mmp1629 and mmp1073 and mmp1074 and mmp1469 and mmp0400.
- Na [extracellular space] + L-Alanine [extracellular space] <=> L-Alanine [cytosol] + Na [cytosol]. L-Alanine permease, encoded by mmp1511.
- Na [extracellular space] + D-Alanine [extracellular space] <=> D-Alanine [cytosol] + Na [cytosol]. D-Alanine permease, encoded by mmp1511.
- H2O [cytosol] + ATP [cytosol] + L-Proline [extracellular space] => H [cytosol] + Phosphate [cytosol] + ADP [cytosol] + L-Proline [cytosol]. L-Proline-ABC transport (EC 3.6.3.22), encoded by mmp0868 or mmp0866.
- H2O [cytosol] + ATP [cytosol] + Taurine [extracellular space] => H [cytosol] + Phosphate [cytosol] + ADP [cytosol] + Taurine [cytosol]. Taurine-ABC transport (EC 3.6.3.36, 3.A.1.17.-), encoded by mmp1260.
- H2O [cytosol] + ATP [cytosol] + L-Glutamine [extracellular space] => H [cytosol] + Phosphate [cytosol] + ADP [cytosol] + L-Glutamine [cytosol]. L-Glutamine-ABC transport (EC 3.6.3.21, 7.4.2.1), encoded by mmp1224.
- H2O [cytosol] + ATP [cytosol] + BET [extracellular space] => H [cytosol] + Phosphate [cytosol] + ADP [cytosol] + BET [cytosol]. Betaine-ABC transport (EC 3.A.1.12.-), encoded by mmp0868 or mmp0866.
- H [extracellular space] + HYXN [extracellular space] <=> H [cytosol] + HYXN [cytosol]. Hypoxanthine ion-coupled transport, encoded by mmp0689.
- H2O [cytosol] + ATP [cytosol] + Fe2 [extracellular space] => H [cytosol] + Phosphate [cytosol] + ADP [cytosol] + Fe2 [cytosol]. iron (II) transport via ABC system, encoded by mmp0630.
- Cl- [extracellular space] <=> Cl- [cytosol]. chlorideion transport out via diffusion, no gene assigned.
- H [extracellular space] + Formate [extracellular space] <=> H [cytosol] + Formate [cytosol]. formate transport in via proton symport, encoded by mmp1301.
- H [extracellular space] + Cytosine [extracellular space] <=> H [cytosol] + Cytosine [cytosol]. cytosine transport in via proton symport, encoded by mmp0789.
- H [extracellular space] + Sulfate [extracellular space] <=> H [cytosol] + Sulfate [cytosol]. sulfate transport in via proton symport (EC 2.A.53.-.-), encoded by mmp0529 or mmp0663.
- H [extracellular space] + Uracil [extracellular space] <=> H [cytosol] + Uracil [cytosol]. Uracil ion-coupled transport (EC 2.A.40.-.-), encoded by mmp0681.
- Co2 [cytosol] <=> Co2 [extracellular space]. cobalt transport in/out via permease (no H+), encoded by mmp0711 or mmp1108.
- H2O [cytosol] + ATP [cytosol] + Thiamin [extracellular space] => H [cytosol] + Phosphate [cytosol] + ADP [cytosol] + Thiamin [cytosol]. Thiamin-ABC transport (EC 7.6.2.p), encoded by mmp0110 or mmp1518.
- Urea [extracellular space] <=> Urea [cytosol]. Urea transport via facilitate diffusion, no gene assigned.
- H2O [cytosol] + ATP [cytosol] + fe3 [extracellular space] => H [cytosol] + Phosphate [cytosol] + ADP [cytosol] + fe3 [cytosol]. Fe3+-ABC transport (EC 3.6.3.30, 7.2.2.e), no gene assigned.
- H2O [cytosol] => H2O [extracellular space]. H2Ot5, no gene assigned.
- CO2 [extracellular space] <=> CO2 [cytosol]. CO2 transport via diffusion, no gene assigned.
- O2 [extracellular space] <=> O2 [cytosol]. O2 transport via diffusion, no gene assigned.
- H [cytosol] + Phosphate [cytosol] + ADP [cytosol] + Zn2 [extracellular space] => H2O [cytosol] + ATP [cytosol] + Zn2 [cytosol]. zinc transport out via ABC system (EC 3.6.3.5, 7.2.2.j), no gene assigned.
- ddca [extracellular space] => ddca [cytosol]. Fatty acid permease, no gene assigned.
- Nicotinamide_ribonucleotide [extracellular space] => Nicotinamide_ribonucleotide [cytosol]. NMN permease, no gene assigned.
- H [extracellular space] + Folate [extracellular space] => H [cytosol] + Folate [cytosol]. FOLt, no gene assigned.
- H2O [cytosol] + ATP [cytosol] + Cu2 [extracellular space] => H [cytosol] + Phosphate [cytosol] + ADP [cytosol] + Cu2 [cytosol]. Copper transport via ABC system, encoded by mmp1165.
- Spermine [extracellular space] => Spermine [cytosol]. spermine irreversible uniport, no gene assigned.
- H [extracellular space] + Mn2 [extracellular space] => H [cytosol] + Mn2 [cytosol]. manganese transport in via proton symport (EC 2.A.55.-.-), no gene assigned.
- H [cytosol] + Phosphate [cytosol] + ADP [cytosol] + Ca2 [extracellular space] => H2O [cytosol] + ATP [cytosol] + Ca2 [cytosol]. calcium efflux  via ABC system (EC 3.6.3.-, 3.6.3.8, 7.2.2.h), no gene assigned.
- 2 H [extracellular space] + Dephospho-CoA [extracellular space] => 2 H [cytosol] + Dephospho-CoA [cytosol]. Dephospho-CoA transporter, no gene assigned.
- octadecenoate [extracellular space] => octadecenoate [cytosol]. Octadecenoate (n-C18:1) transport in via uniport, no gene assigned.
- Menaquinone_7 [extracellular space] => Menaquinone_7 [cytosol]. Menaquinone transport, no gene assigned.
- H2O [cytosol] + ATP [cytosol] + Cobinamide [extracellular space] => H [cytosol] + Phosphate [cytosol] + ADP [cytosol] + Cobinamide [cytosol]. Cobinamide transport via ABC system (EC 7.6.2.g), no gene assigned.
- H [extracellular space] + Octadecanoate (n-C18:0) [extracellular space] => H [cytosol] + Octadecanoate (n-C18:0) [cytosol]. Octadecanoate transport via proton symport, no gene assigned.
- Oxidized_glutathione [extracellular space] => Oxidized_glutathione [cytosol]. oxidized glutathione irreversible uniport, no gene assigned.
- H [extracellular space] + Myristic_acid [extracellular space] => H [cytosol] + Myristic_acid [cytosol]. Tetradecanoate transport via proton symport, no gene assigned.
- NH3 [extracellular space] => NH3 [cytosol]. Ammonia transport via diffusion, encoded by mmp0068 and mmp0065.
- 2 Na [extracellular space] + H2 [cytosol] + Fdox*1 [cytosol] => 2 H [cytosol] + 2 Na [cytosol] + Fdred*1 [cytosol]. Eha, encoded by mmp1448 and mmp1449 and mmp1450 and mmp1451 and mmp1452 and mmp1453 and mmp1454 and mmp1455 and mmp1456 and mmp1457 and mmp1458 and mmp1459 and mmp1460 and mmp1461 and mmp1462 and mmp1463 and mmp1464 and mmp1465 and mmp1466 and mmp1467.
- Acetate [extracellular space] <=> Acetate [cytosol]. Acetate transport, no gene assigned.
- Mg [cytosol] <=> Mg [extracellular space]. magnesium transport in/out via permease (no H+) (EC 1.A.35.-.-), encoded by mmp0711 or mmp1108.
- H2O [cytosol] + Mg [extracellular space] + ATP [cytosol] => H [cytosol] + Mg [cytosol] + Phosphate [cytosol] + ADP [cytosol]. magnesium transport via ABC system (EC 3.6.3.2, 7.2.2.m), no gene assigned.

Genes: mmp0711, mmp1108, mmp1098, mmp0345, mmp1095, mmp1097, mmp1096, mmp1430, mmp1599, mmp1260, mmp1700, mmp0220, mmp0221, mmp0868, mmp0866, mmp0666, mmp1224, mmp0689, mmp0630, mmp1301, mmp0789, mmp0529, mmp0663, mmp0864, mmp0679, mmp0587, mmp0707, mmp0681, mmp0110, mmp1518, mmp1165, mmp0068, mmp0065, mmp1448, mmp1449, mmp1450, mmp1451, mmp1452, mmp1453, mmp1454, mmp1455, mmp1456, mmp1457, mmp1458, mmp1459, mmp1460, mmp1461, mmp1462, mmp1463, mmp1464, mmp1465, mmp1466, mmp1467, mmp1621, mmp1622, mmp1623, mmp1624, mmp1625, mmp1626, mmp1627, mmp1628, mmp1629, mmp1073, mmp1074, mmp1469, mmp0400, mmp1511

Subsystem: Transport